One subsystem of AGORA2 Staphylococcus epidermidis NIHLM049, a genome-scale metabolic model of Staphylococcus epidermidis NIHLM049, version 2.01: 29 reactions and 28 genes.

1. 4-amino-4-deoxychorismate synthase, EC 2.6.1.85
   chorismate + L-glutamine -> 4-amino-4-deoxychorismate + L-glutamate  (cytosol)
   Genes: 979207.3.663_21.peg or 979207.3.664_22.peg

2. 4-aminobenzoate synthase, EC 4.1.3.38
   4-amino-4-deoxychorismate -> 4-Aminobenzoate + H+ + Pyruvate  (cytosol)
   Genes: 979207.3.665.peg

3. dihydropteroate synthase, EC 2.5.1.15
   2-Amino-4-hydroxy-6-hydroxymethyl-7,8-dihydropteridine + 4-Aminobenzoate -> Dihydropteroate + H2O  (cytosol)
   Genes: (WP_002440771.1 or HMPREF9987_RS09330) or WP_002456189.1

4. dihydrofolate synthase, EC 6.3.2.12
   ATP + Dihydropteroate + L-glutamate -> ADP + 7,8-Dihydrofolate + H+ + phosphate  (cytosol)
   Genes: 979207.3.1550_11_19.peg

5. dihydrofolate reductase, EC 1.5.1.3
   7,8-Dihydrofolate + NADP+ <-> Folate + NADPH  (cytosol)
   Genes: HMPREF9987_RS04925

6. Dihydrofolate Reductase, EC 1.5.1.3
   7,8-Dihydrofolate + H+ + NADPH <-> NADP+ + 5,6,7,8-Tetrahydrofolate  (cytosol)
   Genes: 979207.3.1337_12.peg

7. 5-Formyltetrahydrofolate:L-glutamate N-formiminotransferase
   5-formyltetrahydrofolate(2-) + L-glutamate <-> H+ + N-Formyl-L-glutamate + 5,6,7,8-Tetrahydrofolate  (cytosol)
   Genes: fmt [WP_002439455.1] or HMPREF9987_RS05990

8. TetrahydrofolateL-glutamate gamma-ligase (ADP-forming), EC 6.3.2.17
   ATP + L-glutamate + 5,6,7,8-Tetrahydrofolate -> ADP + H+ + phosphate + Tetrahydrofolyl-[Glu](2)  (cytosol)
   Genes: 979207.3.1550_11_19.peg

9. Formate-Tetrahydrofolate Ligase, EC 6.3.2.17
   ATP + Formate + 5,6,7,8-Tetrahydrofolate -> 10-Formyltetrahydrofolate + ADP + phosphate  (cytosol)
   Genes: WP_002497658.1 or HMPREF9987_RS03560

10. Folylpolyglutamate Synthetase (10Fthf), EC 6.3.2.17
   10-Formyltetrahydrofolate + ATP + 4 L-glutamate -> 10-formyltetrahydrofolate-[Glu](5) + ADP + 3 H2O + H+ + phosphate  (cytosol)
   Genes: HMPREF9987_RS03890 and HMPREF9987_RS03890

11. Methenyltetrahydrofolate Cyclohydrolase, EC 3.5.4.9
   H2O + 5,10-Methenyltetrahydrofolate <-> 10-Formyltetrahydrofolate + H+  (cytosol)
   Genes: (WP_002497658.1 or HMPREF9987_RS03560) or (HMPREF9987_RS06630 and HMPREF9987_RS06630)

12. Glutamate formiminotransferase (EC 2.1.2.5) @ Glutamate formyltransferase
   5-Formiminotetrahydrofolate + L-glutamate <-> N-Formimidoyl-L-glutamate + H+ + 5,6,7,8-Tetrahydrofolate  (cytosol)
   Genes: fmt [WP_002439455.1] or HMPREF9987_RS05990

13. Glycine Cleavage System, EC 2.1.2.10
   Glycine + NAD+ + 5,6,7,8-Tetrahydrofolate -> CO2 + 5,10-Methylenetetrahydrofolate + NADH + Ammonium  (cytosol)
   Genes: purN [WP_001831672.1] or HMPREF9987_RS06585

14. methylenetetrahydrofolate reductase NADPH2, EC 1.5.1.20
   5-Methyltetrahydrofolate + NADP+ <-> 2 H+ + 5,10-Methylenetetrahydrofolate + NADPH  (cytosol)
   Genes: HMPREF9987_RS11485

15. Methylenetetrahydrofolate Dehydrogenase (NADP), EC 1.5.1.5
   5,10-Methylenetetrahydrofolate + NADP+ <-> 5,10-Methenyltetrahydrofolate + NADPH  (cytosol)
   Genes: HMPREF9987_RS06630 and HMPREF9987_RS06630

16. aminomethyltransferase
   5-formyltetrahydrofolate(2-) + H+ <-> H2O + 5,10-Methenyltetrahydrofolate  (cytosol)
   Genes: HMPREF9987_RS06585 or purN [WP_001831672.1]

17. rxn03005
   N2-Formyl-N1-(5-phospho-D-ribosyl)glycinamide + 2 H+ + 5,6,7,8-Tetrahydrofolate <-> N1-(5-Phospho-D-ribosyl)glycinamide + H2O + 5,10-Methenyltetrahydrofolate  (cytosol)
   Genes: purN [WP_001831672.1] or HMPREF9987_RS06585

18. dihydropteroate synthase, EC 2.5.1.15
   2-Amino-4-hydroxy-6-hydroxymethyl-7,8-dihydropteridine diphosphate + 4-Aminobenzoate -> Dihydropteroate + Diphosphate  (cytosol)
   Genes: 979207.3.431.peg

19. alkaline phosphatase (Dihydroneopterin), EC 3.1.3.1
   7,8-dihydroneopterin 3-triphosphate(4-) + 3 H2O -> Dihydroneopterin + 2 H+ + 3 phosphate  (cytosol)
   Genes: WP_002437984.1 or uptA [WP_001831584.1] or HMPREF9987_RS01055

20. dihydroneopterin aldolase, EC 4.1.2.25
   Dihydroneopterin -> 2-Amino-4-hydroxy-6-hydroxymethyl-7,8-dihydropteridine + glycolaldehyde  (cytosol)
   Genes: 979207.3.432_7.peg

21. 2-amino-4-hydroxy-6-hydroxymethyldihydropteridine diphosphokinase, EC 2.7.6.3
   2-Amino-4-hydroxy-6-hydroxymethyl-7,8-dihydropteridine + ATP -> 2-Amino-4-hydroxy-6-hydroxymethyl-7,8-dihydropteridine diphosphate + AMP + H+  (cytosol)
   Genes: 979207.3.433.peg

22. Meso-diaminopimelate D-dehydrogenase, EC 1.4.1.16
   meso-2,6-Diaminoheptanedioate + H2O + NADP+ <-> H+ + L-2-Amino-6-oxopimelate + NADPH + Ammonium  (cytosol)
   Genes: 979207.3.1303.peg

23. Dihydroneopterin triphosphate pyrophosphatase, EC 3.6.1.-
   7,8-dihydroneopterin 3-triphosphate(4-) + H2O -> Dihydroneopterin monophosphate + H+ + Diphosphate  (cytosol)

24. Dihydroneopterin monophosphate dephosphorylase, EC 3.6.1.-
   Dihydroneopterin monophosphate + H2O -> Dihydroneopterin + phosphate  (cytosol)

25. 5-Formethyltetrahydrofolate Cyclo-Ligase, EC 6.3.3.2
   5-formyltetrahydrofolate(2-) + ATP -> ADP + 5,10-Methenyltetrahydrofolate + phosphate  (cytosol)
   Genes: HMPREF9987_RS04390 or EQW00_RS06500 [WP_001831001.1]

26. GTP 7, 8-8, 9-Dihydrolase, EC 3.5.4.16
   GTP + H2O -> Formamidopyrimidine nucleoside triphosphate  (cytosol)
   Genes: HMPREF9987_RS08985

27. Formamidopyrimidine Nucleoside Triphosphate 7, 8-8, 9-Dihydrolase, EC 3.5.4.16
   Formamidopyrimidine nucleoside triphosphate + H2O -> 2,5-Diaminopyrimidine nucleoside triphosphate + Formate + H+  (cytosol)
   Genes: HMPREF9987_RS08985

28. GTP 7, 8-8, 9-Dihydrolase, EC 3.5.4.16
   2,5-Diaminopyrimidine nucleoside triphosphate -> 2,5-Diamino-6-(5-triphosphoryl-3,4-trihydroxy-2-oxopentyl)- amino-4-oxopyrimidine  (cytosol)
   Genes: HMPREF9987_RS08985

29. 2-Amino-4-Hydroxy-6- (Erythro-1, 2, 3-Trihydroxypropyl) Dihydropteridine Triphosphate 7, 8-8, 9-Dihydrolase, EC 3.5.4.16
   7,8-dihydroneopterin 3-triphosphate(4-) + H2O -> 2,5-Diamino-6-(5-triphosphoryl-3,4-trihydroxy-2-oxopentyl)- amino-4-oxopyrimidine  (cytosol)
   Genes: HMPREF9987_RS08985

Subsystem: Folate metabolism